Lactobacillus brevis ATCC 367 (Tjmoutinho/Lactobacillus): Pentose and glucuronate interconversions
Organism: Levilactobacillus brevis ATCC 367
15 reactions and 21 genes.
The model file names no subsystems; reactions are grouped by the subsystem or pathway that their identifiers have in BiGG, VMH, KEGG or MetaCyc, so a group may be only a fragment of its pathway.

reaction | equation | compartment | EC | gene rule | PMID
rxn01114_c: ATP:D-ribulose 5-phosphotransferase | ATP + D-Ribulose ⇌ ADP + H+ + D-Ribulose5-phosphate | cytosol | 2.7.1.16, 2.7.1.47 | 387344_._15_._peg_._1649 or 387344_._15_._peg_._2005 | -
rxn01044_c: D-xylose aldose-ketose-isomerase | Xylose ⇌ D-Lyxulose | cytosol | 5.3.1.5 | 387344_._15_._peg_._180 or 387344_._15_._peg_._1250 | -
rxn01199_c: ATP:D-xylulose 5-phosphotransferase | ATP + D-Lyxulose ⇌ ADP + H+ + D-Xylulose5-phosphate | cytosol | 2.7.1.17 | 387344_._15_._peg_._181 | -
rxn04082_c: L-ribulose-5-phosphate 4-epimerase | L-ribulose-5-phosphate ⇌ D-Xylulose5-phosphate | cytosol | 5.1.3.4 | 387344_._15_._peg_._1648 | -
rxn00213_c: UTP:alpha-D-glucose-1-phosphate uridylyltransferase | UTP + Glucose-1-phosphate ⇌ PPi + UDP-glucose | cytosol | 2.7.7.9 | 387344_._15_._peg_._624 | -
rxn01457_c: D-Galacturonate aldose-ketose-isomerase | D-Galacturonate ⇌ D-Tagaturonate | cytosol | 5.3.1.12 | 387344_._15_._peg_._133 or 387344_._15_._peg_._148 | -
rxn01775_c: D-Mannonate:NAD+ 5-oxidoreductase | NAD + D-Mannonate ⇌ NADH + H+ + D-Fructuronate | cytosol | 1.1.1.57 | 387344_._15_._peg_._137 | -
rxn01080_c: D-glucuronate aldose-ketose-isomerase | Glucuronate ⇌ D-Fructuronate | cytosol | 5.3.1.12 | 387344_._15_._peg_._133 or 387344_._15_._peg_._148 | -
rxn01291_c: L-Arabitol:NADP+ 1-oxidoreductase | NADP + L-Lyxitol ⇌ NADPH + H+ + L-Arabinose | cytosol | 1.1.1.21 | 387344_._15_._peg_._111 or 387344_._15_._peg_._1753 or 387344_._15_._peg_._193 | -
rxn01292_c: L-Arabinose aldose-ketose-isomerase | L-Arabinose ⇌ L-Ribulose | cytosol | 5.3.1.4 | 387344_._15_._peg_._1647 or 387344_._15_._peg_._1569 | -
rxn01763_c: ATP:L-ribulose 5-phosphotransferase | ATP + L-Ribulose ⇌ ADP + H+ + L-ribulose-5-phosphate | cytosol | 2.7.1.16 | 387344_._15_._peg_._1649 | -
rxn02321_c: L-ribulose-5-phosphate 3-epimerase | L-ribulose-5-phosphate ⇌ L-Xylulose 5-phosphate | cytosol | 5.-.-.-, 5.1.3.1, 5.1.3.22 | 387344_._15_._peg_._1813 or 387344_._15_._peg_._356 | -
rxn03885_c: D-mannonate hydro-lyase | D-Mannonate → H2O + 2-keto-3-deoxygluconate | cytosol | 4.2.1.8 | 387344_._15_._peg_._144 | -
rxn01124_c: 2-Dehydro-3-deoxy-D-gluconate:NAD+ 5-oxidoreductase | NAD + 2-keto-3-deoxygluconate ⇌ NADH + H+ + 2,5-Diketo-3-deoxy-D-gluconate | cytosol | 1.1.1.125, 1.1.1.127 | (387344_._15_._peg_._105 or 387344_._15_._peg_._319) or (387344_._15_._peg_._105 or 387344_._15_._peg_._319) | -
rxn01308_c: L-xylulose 1-phosphate glycolaldehyde-lyase (glycerone-phosphate-forming) | L-Xylulose 1-phosphate ⇌ Glycerone-phosphate + Glycolaldehyde | cytosol | 4.1.2.19 | 387344_._15_._peg_._471 | -